Pantothenate and CoA biosynthesis - Helicobacter pylori 2017
KEGG pathway hpq00770
Organism: Helicobacter pylori 2017 (Prokaryotes > Bacteria > Campylobacterota > Helicobacter)
Genes are placed on KEGG's reference pathway by orthology. The organism may not use every step.
Only part of this genome's gene assignments is listed here.
Class: Metabolism > Metabolism of cofactors and vitamins

Coenzyme A biosynthesis, pantothenate => CoA (module M00120, complete in this genome):
1. Pantothenate => D-4'-Phosphopantothenate. ATP + Pantothenate <=> ADP + D-4'-Phosphopantothenate (R03018, EC 2.7.1.33). Catalysed by type III pantothenate kinase: coaX (hp2017_0841).
2. D-4'-Phosphopantothenate => (R)-4'-Phosphopantothenoyl-L-cysteine. CTP + D-4'-Phosphopantothenate + L-Cysteine <=> CMP + Diphosphate + (R)-4'-Phosphopantothenoyl-L-cysteine (R04231, EC 6.3.2.5). Catalysed by phosphopantothenoylcysteine decarboxylase / phosphopantothenate---cysteine ligase: dfp (hp2017_0823).
3. (R)-4'-Phosphopantothenoyl-L-cysteine => Pantetheine 4'-phosphate. (R)-4'-Phosphopantothenoyl-L-cysteine <=> Pantetheine 4'-phosphate + CO2 (R03269, EC 4.1.1.36). Catalysed by phosphopantothenoylcysteine decarboxylase / phosphopantothenate---cysteine ligase: dfp.
4. Pantetheine 4'-phosphate <=> Dephospho-CoA. ATP + Pantetheine 4'-phosphate <=> Diphosphate + Dephospho-CoA (R03035, EC 2.7.7.3). Catalysed by pantetheine-phosphate adenylyltransferase: coaD (hp2017_1409).
5. Dephospho-CoA => CoA. ATP + Dephospho-CoA <=> ADP + CoA (R00130, EC 2.7.1.24). Catalysed by dephospho-CoA kinase: coaE (hp2017_0814).

Pantothenate biosynthesis, valine/L-aspartate => pantothenate (module M00119, partly present):
1. L-Valine <=> 3-Methyl-2-oxobutanoic acid. L-Valine + 2-Oxoglutarate <=> 3-Methyl-2-oxobutanoic acid + L-Glutamate (R01214, EC 2.6.1.42). Catalysed by branched-chain amino acid aminotransferase: ilvE (hp2017_1402).
2. 3-Methyl-2-oxobutanoic acid => 2-Dehydropantoate. 5,10-Methylenetetrahydrofolate + 3-Methyl-2-oxobutanoic acid + H2O <=> Tetrahydrofolate + 2-Dehydropantoate (R01226, EC 2.1.2.11). Catalysed by 3-methyl-2-oxobutanoate hydroxymethyltransferase: panB (hp2017_0394).
3. 2-Dehydropantoate <=> (R)-Pantoate. Reaction R02472.
4. New starting compound: L-Aspartate => beta-Alanine. L-Aspartate <=> beta-Alanine + CO2 (R00489, EC 4.1.1.11). Catalysed by aspartate 1-decarboxylase: panD (hp2017_0035).
5. (R)-Pantoate + beta-Alanine => Pantothenate. ATP + (R)-Pantoate + beta-Alanine <=> AMP + Diphosphate + Pantothenate (R02473, EC 6.3.2.1). Catalysed by pantoate--beta-alanine ligase: panC (hp2017_0006).

Further reactions:
  CoA + Apo-[acyl-carrier protein] => Acyl-carrier protein + Adenosine 3',5'-bisphosphate. CoA + Apo-[acyl-carrier protein] <=> Adenosine 3',5'-bisphosphate + Acyl-carrier protein (R01625, EC 2.7.8.7). Catalysed by holo-[acyl-carrier protein] synthase: acpS (hp2017_0789).
  (S)-2-Acetolactate => (R)-2,3-Dihydroxy-3-methylbutanoate. (R)-2,3-Dihydroxy-3-methylbutanoate + NADP+ <=> (S)-2-Acetolactate + NADPH + H+ (R04439, EC 1.1.1.86). Catalysed by ketol-acid reductoisomerase: ilvC (hp2017_0338).
  Pantetheine => Pantetheine 4'-phosphate. ATP + Pantetheine <=> ADP + Pantetheine 4'-phosphate (R02971, EC 2.7.1.33). Catalysed by type III pantothenate kinase: coaX.
  N-((R)-Pantothenoyl)-L-cysteine => (R)-4'-Phosphopantothenoyl-L-cysteine. ATP + N-((R)-Pantothenoyl)-L-cysteine <=> ADP + (R)-4'-Phosphopantothenoyl-L-cysteine (R04391, EC 2.7.1.33). Catalysed by type III pantothenate kinase: coaX.

Modules complete in this genome:
  Coenzyme A biosynthesis, pantothenate => CoA (M00120)
